# One carbon pool by folate - Chlamydia trachomatis D/SotonD1
KEGG pathway ctrd00670
Organism: Chlamydia trachomatis D/SotonD1 (Prokaryotes > Bacteria > Chlamydiota > Chlamydia)
Derived from the reference map by orthology, which does not show that the pathway is active here.
Only part of this genome's gene assignments is listed here.
Class: Metabolism > Metabolism of cofactors and vitamins

[C1-unit interconversion, prokaryotes (module M00140, partly present)]
1) Tetrahydrofolate <=> 5,10-Methylenetetrahydrofolate. 5,10-Methylenetetrahydrofolate + Glycine + H2O <=> Tetrahydrofolate + L-Serine (R00945, EC 2.1.2.1). Catalysed by glycine hydroxymethyltransferase: SOTOND1_00458.
2) 5,10-Methylenetetrahydrofolate <=> 5,10-Methenyltetrahydrofolate. 5,10-Methylenetetrahydrofolate + NADP+ <=> 5,10-Methenyltetrahydrofolate + NADPH (R01220, EC 1.5.1.5). Catalysed by methylenetetrahydrofolate dehydrogenase (NADP+) / methenyltetrahydrofolate cyclohydrolase: SOTOND1_00082.
3) 5,10-Methenyltetrahydrofolate <=> 10-Formyltetrahydrofolate. 5,10-Methenyltetrahydrofolate + H2O <=> 10-Formyltetrahydrofolate + H+ (R01655, EC 3.5.4.9). Catalysed by methylenetetrahydrofolate dehydrogenase (NADP+) / methenyltetrahydrofolate cyclohydrolase: SOTOND1_00082.
4) 10-Formyltetrahydrofolate <=> Tetrahydrofolate. Reaction R00943.

[Further reactions]
Dihydrofolate <=> Tetrahydrofolate. Tetrahydrofolate + NAD+ <=> Dihydrofolate + NADH + H+ (R00936, EC 1.5.1.3). Catalysed by dihydrofolate reductase: SOTOND1_00650.
Dihydrofolate <=> Tetrahydrofolate. Tetrahydrofolate + NADP+ <=> Dihydrofolate + NADPH + H+ (R00939, EC 1.5.1.3). Catalysed by dihydrofolate reductase: SOTOND1_00650.
Folinic acid => 5,10-Methenyltetrahydrofolate. ATP + Folinic acid + H+ <=> ADP + Orthophosphate + 5,10-Methenyltetrahydrofolate (R02301, EC 6.3.3.2). Catalysed by 5-formyltetrahydrofolate cyclo-ligase: SOTOND1_00689.
Folate => Tetrahydrofolate. Tetrahydrofolate + 2 NAD+ <=> Folate + 2 NADH + 2 H+ (R00937, EC 1.5.1.3). Catalysed by dihydrofolate reductase: SOTOND1_00650.
Folate => Tetrahydrofolate. Tetrahydrofolate + 2 NADP+ <=> Folate + 2 NADPH + 2 H+ (R00940, EC 1.5.1.3). Catalysed by dihydrofolate reductase: SOTOND1_00650.
Folate <=> Dihydrofolate. Dihydrofolate + NAD+ <=> Folate + NADH + H+ (R02235, EC 1.5.1.3). Catalysed by dihydrofolate reductase: SOTOND1_00650.
Folate <=> Dihydrofolate. Dihydrofolate + NADP+ <=> Folate + NADPH + H+ (R02236, EC 1.5.1.3). Catalysed by dihydrofolate reductase: SOTOND1_00650.

[Other genes on the map]
SOTOND1_00592: dihydrolipoamide dehydrogenase [K00382; EC 1.8.1.4]
SOTOND1_00292: glycine cleavage system protein H [K02437]
